# Biosynthesis of secondary metabolites - Falco cherrug (Saker falcon) (part 1 of 2)
KEGG pathway fch01110
Organism: Falco cherrug (Saker falcon) (Eukaryotes > Animals > Birds > Falconiformes)
The steps and any description are KEGG's general ones. This genome's genes are matched to them by orthology.
Class: Pathway map

## Heme biosynthesis, animals and fungi, glycine => heme (module M00868, complete in this genome)
(1) Glycine <=> 5-Aminolevulinate. Succinyl-CoA + Glycine <=> 5-Aminolevulinate + CoA + CO2 (R00830, EC 2.3.1.37). Catalysed by 5-aminolevulinate synthase: ALAS1 (102058246).
(2) 5-Aminolevulinate <=> Porphobilinogen. 2 5-Aminolevulinate <=> Porphobilinogen + 2 H2O (R00036, EC 4.2.1.24). Catalysed by porphobilinogen synthase: ALAD (102046496).
(3) Porphobilinogen <=> Hydroxymethylbilane. 4 Porphobilinogen + H2O <=> Hydroxymethylbilane + 4 Ammonia (R00084, EC 2.5.1.61). Catalysed by hydroxymethylbilane synthase: HMBS (102046081).
(4) Hydroxymethylbilane <=> Uroporphyrinogen III. Hydroxymethylbilane <=> Uroporphyrinogen III + H2O (R03165, EC 4.2.1.75). Catalysed by uroporphyrinogen-III synthase: UROS (102048947).
(5) Uroporphyrinogen III <=> Coproporphyrinogen III. Uroporphyrinogen III <=> Coproporphyrinogen III + 4 CO2 (R03197, EC 4.1.1.37). Catalysed by uroporphyrinogen decarboxylase: UROD (102057514).
(6) Coproporphyrinogen III <=> Protoporphyrinogen IX. Coproporphyrinogen III + Oxygen <=> Protoporphyrinogen IX + 2 CO2 + 2 H2O (R03220, EC 1.3.3.3). Catalysed by coproporphyrinogen III oxidase: CPOX (102060011).
(7) Protoporphyrinogen IX <=> Protoporphyrin. Protoporphyrinogen IX + 3 Oxygen <=> Protoporphyrin + 3 Hydrogen peroxide (R03222, EC 1.3.3.4). Catalysed by protoporphyrinogen/coproporphyrinogen III oxidase: PPOX (102057587).
(8) Protoporphyrin <=> Heme. Protoporphyrin + Fe2+ <=> Heme + 2 H+ (R00310, EC 4.98.1.1). Catalysed by protoporphyrin/coproporphyrin ferrochelatase: FECH (102046259).

## C10-C20 isoprenoid biosynthesis, non-plant eukaryotes (module M00367, complete in this genome)
(1) Dimethylallyl diphosphate + Isopentenyl diphosphate <=> Geranyl diphosphate. Dimethylallyl diphosphate + Isopentenyl diphosphate <=> Diphosphate + Geranyl diphosphate (R01658, EC 2.5.1.1). Catalysed by farnesyl diphosphate synthase: FDPS (102060121); geranylgeranyl diphosphate synthase, type III: GGPS1 (102045849).
(2) Geranyl diphosphate + Isopentenyl diphosphate <=> trans,trans-Farnesyl diphosphate. Geranyl diphosphate + Isopentenyl diphosphate <=> Diphosphate + trans,trans-Farnesyl diphosphate (R02003, EC 2.5.1.10). Catalysed by farnesyl diphosphate synthase: FDPS; geranylgeranyl diphosphate synthase, type III: GGPS1.
(3) trans,trans-Farnesyl diphosphate + Isopentenyl diphosphate <=> Geranylgeranyl diphosphate. trans,trans-Farnesyl diphosphate + Isopentenyl diphosphate <=> Diphosphate + Geranylgeranyl diphosphate (R02061, EC 2.5.1.29). Catalysed by geranylgeranyl diphosphate synthase, type III: GGPS1.

## Ergocalciferol biosynthesis, FPP => ergosterol/ergocalciferol (module M00102, partly present)
(1) trans,trans-Farnesyl diphosphate <=> Presqualene diphosphate. 2 trans,trans-Farnesyl diphosphate <=> Diphosphate + Presqualene diphosphate (R00702, EC 2.5.1.21). Catalysed by farnesyl-diphosphate farnesyltransferase: FDFT1 (102049604).
(2) Presqualene diphosphate <=> Squalene. Presqualene diphosphate + NADPH + H+ <=> Diphosphate + Squalene + NADP+ (R02872, EC 2.5.1.21). Catalysed by farnesyl-diphosphate farnesyltransferase: FDFT1.
(3) Squalene <=> (S)-2,3-Epoxysqualene. Squalene + Oxygen + [Reduced NADPH---hemoprotein reductase] <=> (S)-2,3-Epoxysqualene + [Oxidized NADPH---hemoprotein reductase] + H2O (R02874, EC 1.14.14.17). Catalysed by squalene monooxygenase: SQLE (102054050).
(4) (S)-2,3-Epoxysqualene <=> Lanosterol (R03199, EC 5.4.99.7). Catalysed by lanosterol synthase: LSS (102059359).
(5) Lanosterol <=> 4,4-Dimethyl-5alpha-cholesta-8,14,24-trien-3beta-ol. Lanosterol + 3 [Reduced NADPH---hemoprotein reductase] + 3 Oxygen <=> 4,4-Dimethyl-5alpha-cholesta-8,14,24-trien-3beta-ol + Formate + 3 [Oxidized NADPH---hemoprotein reductase] + 4 H2O (R05640, EC 1.14.14.154). Catalysed by sterol 14alpha-demethylase: 102048344.
(6) 4,4-Dimethyl-5alpha-cholesta-8,14,24-trien-3beta-ol <=> 14-Demethyllanosterol. 14-Demethyllanosterol + NADP+ <=> 4,4-Dimethyl-5alpha-cholesta-8,14,24-trien-3beta-ol + NADPH + H+ (R05639, EC 1.3.1.70). Catalysed by Delta14-sterol reductase (lamin-B receptor): LBR (102060143).
(7) 14-Demethyllanosterol <=> 4alpha-Methylzymosterol-4-carboxylate. 14-Demethyllanosterol + 6 Ferrocytochrome b5 + 3 Oxygen + 6 H+ <=> 4alpha-Methylzymosterol-4-carboxylate + 6 Ferricytochrome b5 + 4 H2O (R07509, EC 1.14.18.9). Catalysed by methylsterol monooxygenase: MSMO1 (102050992).
(8) 4alpha-Methylzymosterol-4-carboxylate <=> 3-Keto-4-methylzymosterol. 4alpha-Methylzymosterol-4-carboxylate + NADP+ <=> 3-Keto-4-methylzymosterol + NADPH + H+ + CO2 (R07494, EC 1.1.1.170). Catalysed by sterol-4alpha-carboxylate 3-dehydrogenase (decarboxylating): NSDHL (102048326).
(9) 3-Keto-4-methylzymosterol <=> 4alpha-Methylzymosterol. 3-Keto-4-methylzymosterol + NADPH + H+ <=> 4alpha-Methylzymosterol + NADP+ (R07495, EC 1.1.1.270). Catalysed by 17beta-estradiol 17-dehydrogenase / 3beta-hydroxysteroid 3-dehydrogenase: HSD17B7 (102059217).
(10) 4alpha-Methylzymosterol <=> 4alpha-Carboxy-5alpha-cholesta-8,24-dien-3beta-ol. 4alpha-Methylzymosterol + 6 Ferrocytochrome b5 + 3 Oxygen + 6 H+ <=> 4alpha-Carboxy-5alpha-cholesta-8,24-dien-3beta-ol + 6 Ferricytochrome b5 + 4 H2O (R12403, EC 1.14.18.9). Catalysed by methylsterol monooxygenase: MSMO1.
(11) 4alpha-Carboxy-5alpha-cholesta-8,24-dien-3beta-ol <=> Zymosterone. 4alpha-Carboxy-5alpha-cholesta-8,24-dien-3beta-ol + NADP+ <=> Zymosterone + NADPH + H+ + CO2 (R12404, EC 1.1.1.170). Catalysed by sterol-4alpha-carboxylate 3-dehydrogenase (decarboxylating): NSDHL.
(12) Zymosterone <=> Zymosterol. Zymosterone + NADPH + H+ <=> Zymosterol + NADP+ (R12405, EC 1.1.1.270). Catalysed by 17beta-estradiol 17-dehydrogenase / 3beta-hydroxysteroid 3-dehydrogenase: HSD17B7.
(13) Zymosterol <=> Fecosterol. Reaction R04427. No gene is listed for this step.
(14) Fecosterol => Episterol. Reaction R07497. No gene is listed for this step.
(15) Episterol <=> 5-Dehydroepisterol. Episterol + 2 Ferrocytochrome b5 + Oxygen + 2 H+ <=> 5-Dehydroepisterol + 2 Ferricytochrome b5 + 2 H2O (R07491, EC 1.14.19.20). Catalysed by Delta7-sterol 5-desaturase: SC5D (102057522).
(16) 5-Dehydroepisterol <=> Ergosta-5,7,22,24(28)-tetraen-3beta-ol. Reaction R07506. No gene is listed for this step.
(17) Ergosta-5,7,22,24(28)-tetraen-3beta-ol <=> Ergosterol. Reaction R05641. No gene is listed for this step.
(18) Ergosterol => Vitamin D2. Ergosterol + hn <=> Vitamin D2 (R03677). Non-enzymatic.

## Photorespiration (module M00532, partly present)
(1) D-Ribulose 1,5-bisphosphate <=> 2-Phosphoglycolate + 3-Phospho-D-glycerate. Reaction R03140. No gene is listed for this step.
(2) 2-Phosphoglycolate <=> Glycolate. 2-Phosphoglycolate + H2O <=> Glycolate + Orthophosphate (R01334, EC 3.1.3.18). Catalysed by phosphoglycolate phosphatase: PGP (114017241).
(3) Glycolate + Oxygen <=> Glyoxylate + Hydrogen peroxide (R00475, EC 1.1.3.15). Catalysed by (S)-2-hydroxy-acid oxidase: HAO2 (102052873), HAO1 (102054821).
(4) Hydrogen peroxide <=> Oxygen. 2 Hydrogen peroxide <=> Oxygen + 2 H2O (R00009, EC 1.11.1.6). Catalysed by catalase: CAT (102057737).
(5) From the product of step 3: Glyoxylate + L-Glutamate <=> 2-Oxoglutarate + Glycine. Glycine + 2-Oxoglutarate <=> Glyoxylate + L-Glutamate (R00372, EC 2.6.1.44). Catalysed by alanine-glyoxylate transaminase / (R)-3-amino-2-methylpropionate-pyruvate transaminase: AGXT2 (102052632); alanine-glyoxylate transaminase / serine-glyoxylate transaminase / serine-pyruvate transaminase: AGXT (102049112).
* Alternative to step 5: Glyoxylate => Glycine. L-Alanine + Glyoxylate <=> Pyruvate + Glycine (R00369, EC 2.6.1.44). Catalysed by alanine-glyoxylate transaminase / (R)-3-amino-2-methylpropionate-pyruvate transaminase: AGXT2; alanine-glyoxylate transaminase / serine-glyoxylate transaminase / serine-pyruvate transaminase: AGXT.
(6) Glycine <=> L-Serine. 5,10-Methylenetetrahydrofolate + Glycine + H2O <=> Tetrahydrofolate + L-Serine (R00945, EC 2.1.2.1). Catalysed by glycine hydroxymethyltransferase: SHMT2 (102053102), SHMT1 (102055359).
(7) L-Serine + Glyoxylate <=> Hydroxypyruvate + Glycine (R00588, EC 2.6.1.45). Catalysed by alanine-glyoxylate transaminase / serine-glyoxylate transaminase / serine-pyruvate transaminase: AGXT.
(8) Hydroxypyruvate <=> D-Glycerate. Reaction R01388 or R01392. No gene is listed for this step.
(9) D-Glycerate <=> 3-Phospho-D-glycerate. Reaction R01514. No gene is listed for this step.
(10) From the product of step 7: Glycine <=> Ammonia. Glycine + Tetrahydrofolate + NAD+ <=> 5,10-Methylenetetrahydrofolate + Ammonia + CO2 + NADH + H+ (R01221, EC 1.4.1.27). Catalysed by glycine cleavage system P protein (glycine dehydrogenase): GLDC (102048040); dihydrolipoyl dehydrogenase: DLD (102054124); glycine cleavage system T protein (aminomethyltransferase): AMT (102058853); glycine cleavage system H protein: GCSH (102048228).

## C5 isoprenoid biosynthesis, mevalonate pathway (module M00095, partly present)
(1) Acetyl-CoA <=> Acetoacetyl-CoA. 2 Acetyl-CoA <=> CoA + Acetoacetyl-CoA (R00238, EC 2.3.1.16, 2.3.1.9). Catalysed by acetyl-CoA C-acetyltransferase: ACAT2 (102055447), ACAT1 (102059177); acetyl-CoA acyltransferase 2: ACAA2 (102058082); acetyl-CoA acyltransferase: HADHB (102059513); acetyl-CoA acyltransferase 1: ACAA1 (102050522).
(2) Acetoacetyl-CoA + Acetyl-CoA <=> (S)-3-Hydroxy-3-methylglutaryl-CoA. (S)-3-Hydroxy-3-methylglutaryl-CoA + CoA <=> Acetyl-CoA + H2O + Acetoacetyl-CoA (R01978, EC 2.3.3.10). Catalysed by hydroxymethylglutaryl-CoA synthase: HMGCS1 (102050728), HMGCS2 (102054549).
(3) (S)-3-Hydroxy-3-methylglutaryl-CoA <=> (R)-Mevalonate. (R)-Mevalonate + CoA + 2 NADP+ <=> (S)-3-Hydroxy-3-methylglutaryl-CoA + 2 NADPH + 2 H+ (R02082, EC 1.1.1.34). Catalysed by hydroxymethylglutaryl-CoA reductase (NADPH): HMGCR (102052105).
(4) (R)-Mevalonate <=> (R)-5-Phosphomevalonate. ATP + (R)-Mevalonate <=> ADP + (R)-5-Phosphomevalonate (R02245, EC 2.7.1.36). Catalysed by mevalonate kinase: MVK (102057199).
(5) (R)-5-Phosphomevalonate <=> (R)-5-Diphosphomevalonate. Reaction R03245. No gene is listed for this step.
(6) (R)-5-Diphosphomevalonate <=> Isopentenyl diphosphate. ATP + (R)-5-Diphosphomevalonate <=> ADP + Orthophosphate + Isopentenyl diphosphate + CO2 (R01121, EC 4.1.1.33). Catalysed by diphosphomevalonate decarboxylase: MVD (102051678).
(7) Isopentenyl diphosphate <=> Dimethylallyl diphosphate (R01123, EC 5.3.3.2). Catalysed by isopentenyl-diphosphate Delta-isomerase: IDI1 (102059807).

## Ornithine-ammonia cycle (module M00978, partly present)
(1) Ammonia <=> L-Glutamine. ATP + L-Glutamate + Ammonia <=> ADP + Orthophosphate + L-Glutamine (R00253, EC 6.3.1.2). Catalysed by glutamine synthetase: 102057417, GLUL (102059225).
(2) L-Glutamine <=> Carbamoyl phosphate. 2 ATP + L-Glutamine + HCO3- + H2O <=> 2 ADP + Orthophosphate + L-Glutamate + Carbamoyl phosphate (R00575, EC 6.3.5.5). Catalysed by carbamoyl-phosphate synthase / aspartate carbamoyltransferase / dihydroorotase: CAD (102055000).
(3) Carbamoyl phosphate <=> L-Citrulline. Carbamoyl phosphate + L-Ornithine <=> Orthophosphate + L-Citrulline (R01398, EC 2.1.3.3). Catalysed by ornithine carbamoyltransferase: OTC (102054131).
(4) L-Citrulline <=> N-(L-Arginino)succinate. ATP + L-Citrulline + L-Aspartate <=> AMP + Diphosphate + N-(L-Arginino)succinate (R01954, EC 6.3.4.5). Catalysed by argininosuccinate synthase: ASS1 (102052899).
(5) N-(L-Arginino)succinate <=> L-Arginine. N-(L-Arginino)succinate <=> Fumarate + L-Arginine (R01086, EC 4.3.2.1). Catalysed by argininosuccinate lyase: 102052518.
(6) L-Arginine <=> CO2 + Ammonia. Reaction R13308. No gene is listed for this step.

## Glyoxylate cycle (module M00012, partly present)
(1) Acetyl-CoA + Oxaloacetate <=> Citrate. Citrate + CoA <=> Acetyl-CoA + H2O + Oxaloacetate (R00351, EC 2.3.3.1). Catalysed by citrate synthase: CS (102055700).
(2) Citrate <=> cis-Aconitate. Citrate <=> cis-Aconitate + H2O (R01325, EC 4.2.1.3). Catalysed by aconitate hydratase: ACO2 (102046317), ACO1 (102057610).
(3) cis-Aconitate <=> Isocitrate. Isocitrate <=> cis-Aconitate + H2O (R01900, EC 4.2.1.3). Catalysed by aconitate hydratase: ACO2, ACO1.
(4) Isocitrate <=> Glyoxylate. Reaction R00479. No gene is listed for this step.
(5) Acetyl-CoA + Glyoxylate => (S)-Malate. Reaction R00472 or R00473 then R10612. No gene is listed for this step.
(6) (S)-Malate <=> Oxaloacetate. (S)-Malate + NAD+ <=> Oxaloacetate + NADH + H+ (R00342, EC 1.1.1.37). Catalysed by malate dehydrogenase: MDH1 (102046600); malate dehydrogenase: MDH2 (102051253).

## Further reactions
* Obtusifoliol <=> 4alpha-Methyl-5alpha-ergosta-8,14,24(28)-trien-3beta-ol. Obtusifoliol + 3 [Reduced NADPH---hemoprotein reductase] + 3 Oxygen <=> 4alpha-Methyl-5alpha-ergosta-8,14,24(28)-trien-3beta-ol + Formate + 3 [Oxidized NADPH---hemoprotein reductase] + 4 H2O (R05731, EC 1.14.14.154). Catalysed by sterol 14alpha-demethylase: 102048344.
* Delta7-Avenasterol <=> 5-Dehydroavenasterol. Delta7-Avenasterol + 2 Ferrocytochrome b5 + Oxygen + 2 H+ <=> 5-Dehydroavenasterol + 2 Ferricytochrome b5 + 2 H2O (R07486, EC 1.14.19.20). Catalysed by Delta7-sterol 5-desaturase: SC5D.
* 5-Dehydroavenasterol <=> Isofucosterol (R07487, EC 1.3.1.21). Catalysed by 7-dehydrocholesterol reductase: DHCR7 (102053203).
* Isofucosterol <=> beta-Sitosterol. Isofucosterol + NADPH + H+ <=> beta-Sitosterol + NADP+ (R07488, EC 1.3.1.-). Catalysed by Delta24-sterol reductase: DHCR24 (102048838).
* 5-Dehydroepisterol <=> 24-Methylenecholesterol (R07492, EC 1.3.1.21). Catalysed by 7-dehydrocholesterol reductase: DHCR7.
* 24-Methylenecholesterol <=> Campesterol. 24-Methylenecholesterol + NADPH + H+ <=> Campesterol + NADP+ (R07493, EC 1.3.1.-). Catalysed by Delta24-sterol reductase: DHCR24.
* OPC8-CoA <=> trans-2-Enoyl-OPC8-CoA. OPC8-CoA + FAD <=> trans-2-Enoyl-OPC8-CoA + FADH2 (R07888, EC 1.3.3.6). Catalysed by acyl-CoA oxidase: ACOX3 (102048868), ACOX1 (102050660).
* 3-Oxo-OPC8-CoA <=> OPC6-CoA. OPC6-CoA + Acetyl-CoA <=> CoA + 3-Oxo-OPC8-CoA (R07891, EC 2.3.1.16). Catalysed by acetyl-CoA acyltransferase 1: ACAA1.
* OPC6-CoA <=> trans-2-Enoyl-OPC6-CoA. OPC6-CoA + FAD <=> trans-2-Enoyl-OPC6-CoA + FADH2 (R07892, EC 1.3.3.6). Catalysed by acyl-CoA oxidase: ACOX3, ACOX1.
* 3-Oxo-OPC6-CoA <=> OPC4-CoA. OPC4-CoA + Acetyl-CoA <=> CoA + 3-Oxo-OPC6-CoA (R07895, EC 2.3.1.16). Catalysed by acetyl-CoA acyltransferase 1: ACAA1.
* OPC4-CoA <=> trans-2-Enoyl-OPC4-CoA. OPC4-CoA + FAD <=> trans-2-Enoyl-OPC4-CoA + FADH2 (R07896, EC 1.3.3.6). Catalysed by acyl-CoA oxidase: ACOX3, ACOX1.
* 3-Oxo-OPC4-CoA <=> (+)-7-Isojasmonic acid CoA. (+)-7-Isojasmonic acid CoA + Acetyl-CoA <=> CoA + 3-Oxo-OPC4-CoA (R07899, EC 2.3.1.16). Catalysed by acetyl-CoA acyltransferase 1: ACAA1.
* 3-Methyl-2-oxobutanoic acid <=> L-Valine. L-Valine + 2-Oxoglutarate <=> 3-Methyl-2-oxobutanoic acid + L-Glutamate (R01214, EC 2.6.1.42). Catalysed by branched-chain amino acid aminotransferase: BCAT1 (102056136).
* (S)-3-Methyl-2-oxopentanoic acid <=> L-Isoleucine. L-Isoleucine + 2-Oxoglutarate <=> (S)-3-Methyl-2-oxopentanoic acid + L-Glutamate (R02199, EC 2.6.1.42). Catalysed by branched-chain amino acid aminotransferase: BCAT1.
* L-Glutamate <=> L-Glutamyl-tRNA(Glu). tRNA(Glu) + L-Glutamate + ATP <=> L-Glutamyl-tRNA(Glu) + Diphosphate + AMP (R05578, EC 6.1.1.17). Catalysed by glutamyl-tRNA synthetase: EARS2 (102046159); bifunctional glutamyl/prolyl-tRNA synthetase: EPRS1 (102049275).
* alpha-D-Sedoheptulopyranose 7-phosphate <=> 2-epi-5-epi-Valiolone. alpha-D-Sedoheptulopyranose 7-phosphate <=> 2-epi-5-epi-Valiolone + Orthophosphate (R10937, EC 4.2.3.152). Catalysed by 2-epi-5-epi-valiolone synthase: 102050204.
* Riboflavin <=> FMN. ATP + Riboflavin <=> ADP + FMN (R00549, EC 2.7.1.26). Catalysed by riboflavin kinase: RFK (102049691).
* FMN <=> FAD. ATP + FMN <=> Diphosphate + FAD (R00161, EC 2.7.7.2). Catalysed by FAD synthetase: FLAD1 (102048582).
* 4-Hydroxybenzoate + all-trans-Polyprenyl diphosphate <=> 4-Hydroxy-3-polyprenylbenzoate. all-trans-Polyprenyl diphosphate + 4-Hydroxybenzoate <=> 4-Hydroxy-3-polyprenylbenzoate + Diphosphate (R05000, EC 2.5.1.39). Catalysed by 4-hydroxybenzoate polyprenyltransferase: COQ2 (106631512).
* 2-Methoxy-6-all-trans-polyprenyl-1,4-benzoquinol <=> 5-Methoxy-2-methyl-3-(all-trans-polyprenyl)benzene-1,4-diol. S-Adenosyl-L-methionine + 2-Methoxy-6-all-trans-polyprenyl-1,4-benzoquinol <=> S-Adenosyl-L-homocysteine + 5-Methoxy-2-methyl-3-(all-trans-polyprenyl)benzene-1,4-diol (R09737, EC 2.1.1.201). Catalysed by 2-methoxy-6-polyprenyl-1,4-benzoquinol methylase: COQ5 (102053083).
* 5-Methoxy-2-methyl-3-(all-trans-polyprenyl)benzene-1,4-diol <=> 3-Demethylubiquinol. 5-Methoxy-2-methyl-3-(all-trans-polyprenyl)benzene-1,4-diol + Reduced acceptor + Oxygen <=> 3-Demethylubiquinol + Acceptor + H2O (R12067, EC 1.14.99.60). Catalysed by 3-demethoxyubiquinol 3-hydroxylase: COQ7 (102046043).
* D-Fructose 6-phosphate <=> D-Mannose 6-phosphate. D-Mannose 6-phosphate <=> D-Fructose 6-phosphate (R00772, EC 5.3.1.8). Catalysed by mannose-6-phosphate isomerase: MPI (102048942).
* D-Mannose 6-phosphate <=> D-Mannose 1-phosphate (R01818, EC 5.4.2.8). Catalysed by phosphomannomutase: PMM1 (102046490), PMM2 (102049019).
* D-Mannose 1-phosphate <=> GDP-mannose. GTP + D-Mannose 1-phosphate <=> Diphosphate + GDP-mannose (R00885, EC 2.7.7.13). Catalysed by mannose-1-phosphate guanylyltransferase: GMPPA (102049198), GMPPB (102058337).
* L-Methionine <=> S-Adenosyl-L-methionine. Orthophosphate + Diphosphate + S-Adenosyl-L-methionine <=> ATP + L-Methionine + H2O (R00177, EC 2.5.1.6). Catalysed by S-adenosylmethionine synthetase: MAT2B (102048974), MAT1A (102049162), 102054878, MAT2A (102056716).
* L-Tryptophan <=> Tryptamine. L-Tryptophan <=> Tryptamine + CO2 (R00685, EC 4.1.1.105, 4.1.1.28). Catalysed by aromatic-L-amino-acid/L-tryptophan decarboxylase: DDC (102059671).
* Amylose <=> Starch (R02110, EC 2.4.1.18). Catalysed by 1,4-alpha-glucan branching enzyme: GBE1 (102055046).
* L-Aspartate <=> beta-Alanine. L-Aspartate <=> beta-Alanine + CO2 (R00489, EC 4.1.1.11, 4.1.1.15). Catalysed by glutamate decarboxylase: GAD1 (102048960), GAD2 (102052784); sulfinoalanine decarboxylase / aspartate 1-decarboxylase: GADL1 (102053662), CSAD (102058695).
* dTDP-glucose <=> dTDP-4-oxo-6-deoxy-D-glucose. dTDP-glucose <=> dTDP-4-oxo-6-deoxy-D-glucose + H2O (R06513, EC 4.2.1.46). Catalysed by dTDP-glucose 4,6-dehydratase: TGDS (102047200).
* Phenylpyruvate <=> L-Phenylalanine. L-Phenylalanine + 2-Oxoglutarate <=> Phenylpyruvate + L-Glutamate (R00694, EC 2.6.1.1, 2.6.1.5). Catalysed by tyrosine aminotransferase: TAT (102058698); aspartate aminotransferase, cytoplasmic: GOT1 (102058998); aspartate aminotransferase, mitochondrial: GOT2 (102056048).
* 24-Methylenecholesterol <=> 24-epi-Campesterol. 24-Methylenecholesterol + NADPH + H+ <=> 24-epi-Campesterol + NADP+ (R11096, EC 1.3.1.-). Catalysed by Delta24-sterol reductase: DHCR24.
* trans,trans-Farnesyl diphosphate <=> ditrans,polycis-Polyprenyl diphosphate. trans,trans-Farnesyl diphosphate + n Isopentenyl diphosphate <=> ditrans,polycis-Polyprenyl diphosphate + n Diphosphate (R05556, EC 2.5.1.87). Catalysed by ditrans,polycis-polyprenyl diphosphate synthase: DHDDS (102049798); dehydrodolichyl diphosphate syntase complex subunit NUS1: NUS1 (102047823).
* trans,trans-Farnesyl diphosphate <=> all-trans-Decaprenyl diphosphate. trans,trans-Farnesyl diphosphate + 7 Isopentenyl diphosphate <=> all-trans-Decaprenyl diphosphate + 7 Diphosphate (R09249, EC 2.5.1.91). Catalysed by decaprenyl-diphosphate synthase subunit 1: PDSS1 (102053247); decaprenyl-diphosphate synthase subunit 2: PDSS2 (102053315).
* trans,trans-Farnesyl diphosphate <=> S-Farnesyl protein. trans,trans-Farnesyl diphosphate + Protein-cysteine <=> S-Farnesyl protein + Diphosphate (R09844, EC 2.5.1.58). Catalysed by protein farnesyltransferase subunit beta: FNTB (102059349); protein farnesyltransferase/geranylgeranyltransferase type-1 subunit alpha: FNTA (102046284), 102052180.
* S-Farnesyl protein <=> Protein C-terminal S-farnesyl-L-cysteine. S-Farnesyl protein + H2O <=> Protein C-terminal S-farnesyl-L-cysteine + Peptide (R09845, EC 3.4.24.84). Catalysed by STE24 endopeptidase: ZMPSTE24 (102046935).
* Protein C-terminal S-farnesyl-L-cysteine <=> Protein C-terminal S-farnesyl-L-cysteine methyl ester. S-Adenosyl-L-methionine + Protein C-terminal S-farnesyl-L-cysteine <=> S-Adenosyl-L-homocysteine + Protein C-terminal S-farnesyl-L-cysteine methyl ester (R04496, EC 2.1.1.100). Catalysed by protein-S-isoprenylcysteine O-methyltransferase: ICMT (102051478).
* Farnesylcysteine <=> 2-trans,6-trans-Farnesal. Farnesylcysteine + Oxygen + H2O <=> 2-trans,6-trans-Farnesal + L-Cysteine + Hydrogen peroxide (R09562, EC 1.8.3.5, 1.8.3.6). Catalysed by prenylcysteine oxidase / farnesylcysteine lyase: PCYOX1 (102057230).
* Lanosterol <=> 4,4-Dimethyl-5alpha-cholesta-8,14,24-trien-3beta-ol. Lanosterol + 6 Reduced ferredoxin + 6 H+ + 3 Oxygen <=> 4,4-Dimethyl-5alpha-cholesta-8,14,24-trien-3beta-ol + Formate + 6 Oxidized ferredoxin + 4 H2O (R12323, EC 1.14.15.36). Catalysed by sterol 14alpha-demethylase: 102048344.
* Zymosterol <=> 5alpha-Cholest-8-en-3beta-ol. Zymosterol + NADPH + H+ <=> 5alpha-Cholest-8-en-3beta-ol + NADP+ (R07498, EC 1.3.1.72). Catalysed by Delta24-sterol reductase: DHCR24.
* Acyl-carrier protein + Malonyl-CoA <=> Malonyl-[acyl-carrier protein]. Malonyl-CoA + Acyl-carrier protein <=> CoA + Malonyl-[acyl-carrier protein] (R01626, EC 2.3.1.39). Catalysed by [acyl-carrier-protein] S-malonyltransferase: MCAT (102058190).
* Acetyl-CoA + Oxaloacetate <=> Citrate. ATP + Citrate + CoA <=> ADP + Orthophosphate + Acetyl-CoA + Oxaloacetate (R00352, EC 2.3.3.8). Catalysed by ATP citrate (pro-S)-lyase: ACLY (102047351).
* Acetyl-CoA <=> Malonyl-CoA. ATP + Acetyl-CoA + HCO3- <=> ADP + Orthophosphate + Malonyl-CoA (R00742, EC 6.4.1.2). Catalysed by acetyl-CoA carboxylase / biotin carboxylase 2: ACACB (102057711); acetyl-CoA carboxylase / biotin carboxylase 1: ACACA (102055820).
* Acetaldehyde <=> Acetate. Acetaldehyde + NAD+ + H2O <=> Acetate + NADH + H+ (R00710, EC 1.2.1.3). Catalysed by aldehyde dehydrogenase (NAD+): ALDH2 (102047224), 102054398; aldehyde dehydrogenase family 9 member A1: ALDH9A1 (102058365); aldehyde dehydrogenase family 7 member A1: ALDH7A1 (102052577).
* Acetate <=> Acetyl-CoA. ATP + Acetate + CoA <=> AMP + Diphosphate + Acetyl-CoA (R00235, EC 6.2.1.1). Catalysed by acetyl-CoA synthetase: ACSS1 (102045935), 102046722, ACSS2 (102049547).
* Propanoyl-CoA + Acetyl-CoA <=> 2-Methylacetoacetyl-CoA. Propanoyl-CoA + Acetyl-CoA <=> CoA + 2-Methylacetoacetyl-CoA (R00927, EC 2.3.1.16). Catalysed by acetyl-CoA acyltransferase 2: ACAA2; acetyl-CoA acyltransferase: HADHB; acetyl-CoA acyltransferase 1: ACAA1.
* cis-beta-D-Glucosyl-2-hydroxycinnamate <=> cis-2-Hydroxycinnamate. cis-beta-D-Glucosyl-2-hydroxycinnamate + H2O <=> cis-2-Hydroxycinnamate + D-Glucose (R04998, EC 3.2.1.21). Catalysed by beta-glucosidase: 102046431; beta-glucosidase: 102047450.
* Acetaldehyde <=> Acetate. Acetaldehyde + NADP+ + H2O <=> Acetate + NADPH + H+ (R00711, EC 1.2.1.5). Catalysed by aldehyde dehydrogenase (NAD(P)+): 102058662, 102058835, 114015629.
* Very-long-chain acyl-CoA + Malonyl-CoA <=> Very-long-chain 3-oxoacyl-CoA. Very-long-chain acyl-CoA + Malonyl-CoA <=> Very-long-chain 3-oxoacyl-CoA + CO2 + CoA (R10825, EC 2.3.1.199). Catalysed by elongation of very long chain fatty acids protein 6: ELOVL6 (102049091); elongation of very long chain fatty acids protein 2: ELOVL2 (102048237); elongation of very long chain fatty acids protein 5: ELOVL5 (102049021); elongation of very long chain fatty acids protein 1: ELOVL1 (102054212); elongation of very long chain fatty acids protein 4: 102052860, ELOVL4 (102056363); elongation of very long chain fatty acids protein 7: ELOVL7 (102059496).
* Malonyl-CoA <=> Dodecanoyl-[acyl-carrier protein]. Malonyl-CoA + Acetyl-CoA <=> Dodecanoyl-[acyl-carrier protein] (R11671). Catalysed by [acyl-carrier-protein] S-malonyltransferase: MCAT.
* 4-Hydroxybenzoate + all-trans-Nonaprenyl diphosphate <=> 3-Nonaprenyl-4-hydroxybenzoate. all-trans-Nonaprenyl diphosphate + 4-Hydroxybenzoate <=> Diphosphate + 3-Nonaprenyl-4-hydroxybenzoate (R07273, EC 2.5.1.39). Catalysed by 4-hydroxybenzoate polyprenyltransferase: COQ2.
* (9Z,12Z,15Z)-Octadecatrienoic acid <=> Stearidonic acid. (9Z,12Z,15Z)-Octadecatrienoic acid + Reduced acceptor + Oxygen <=> Stearidonic acid + Acceptor + 2 H2O (R07861, EC 1.14.19.-). Catalysed by acyl-CoA 6-desaturase (Delta-6 desaturase): FADS2 (102058085).
* L-Aspartate <=> Oxaloacetate. L-Aspartate + 2-Oxoglutarate <=> Oxaloacetate + L-Glutamate (R00355, EC 2.6.1.1). Catalysed by aspartate aminotransferase, cytoplasmic: GOT1; aspartate aminotransferase, mitochondrial: GOT2.
* Pyruvate <=> Phosphoenolpyruvate. ATP + Pyruvate <=> ADP + Phosphoenolpyruvate (R00200, EC 2.7.1.40). Catalysed by pyruvate kinase: PKM (102058717).
* Pyruvate <=> Acetyl-CoA. Pyruvate + CoA + NAD+ <=> Acetyl-CoA + CO2 + NADH + H+ (R00209, EC 1.2.1.104). Catalysed by pyruvate dehydrogenase E1 component subunit alpha: PDHA1 (102052449); pyruvate dehydrogenase E1 component subunit beta: PDHB (102047939); dihydrolipoyl dehydrogenase: DLD; pyruvate dehydrogenase E2 component (dihydrolipoyllysine-residue acetyltransferase): DLAT (102045970).
* Oxaloacetate <=> Phosphoenolpyruvate. GTP + Oxaloacetate <=> GDP + Phosphoenolpyruvate + CO2 (R00431, EC 4.1.1.32). Catalysed by phosphoenolpyruvate carboxykinase (GTP): PCK1 (102052060).
* Oxaloacetate <=> Phosphoenolpyruvate. ITP + Oxaloacetate <=> IDP + Phosphoenolpyruvate + CO2 (R00726, EC 4.1.1.32). Catalysed by phosphoenolpyruvate carboxykinase (GTP): PCK1.
* Sinapyl alcohol <=> Syringyl lignin (R03919, EC 1.11.1.7). Catalysed by peroxiredoxin 6: PRDX6 (102047328).
* 3,4-Dihydroxy-L-phenylalanine <=> Dopamine. 3,4-Dihydroxy-L-phenylalanine <=> Dopamine + CO2 (R02080, EC 4.1.1.28). Catalysed by aromatic-L-amino-acid/L-tryptophan decarboxylase: DDC.
* Dopamine <=> 3,4-Dihydroxyphenylacetaldehyde. Dopamine + H2O + Oxygen <=> 3,4-Dihydroxyphenylacetaldehyde + Ammonia + Hydrogen peroxide (R04300, EC 1.4.3.21, 1.4.3.4). Catalysed by monoamine oxidase: 102056467, 102058351; primary-amine oxidase: 102047909, AOC2 (102048083), 102048254.
* L-Tyrosine <=> 3-(4-Hydroxyphenyl)pyruvate. L-Tyrosine + H2O + Oxygen <=> 3-(4-Hydroxyphenyl)pyruvate + Ammonia + Hydrogen peroxide (R00729, EC 1.4.3.2). Catalysed by L-amino-acid oxidase: IL4I1 (102046121).
* L-Tyrosine <=> 3,4-Dihydroxy-L-phenylalanine. L-Tyrosine + Oxygen <=> 3,4-Dihydroxy-L-phenylalanine + H2O (R00731, EC 1.14.18.1). Catalysed by tyrosinase: TYR (102054260).
* L-Tyrosine <=> 3-(4-Hydroxyphenyl)pyruvate. L-Tyrosine + 2-Oxoglutarate <=> 3-(4-Hydroxyphenyl)pyruvate + L-Glutamate (R00734, EC 2.6.1.1, 2.6.1.5). Catalysed by tyrosine aminotransferase: TAT; aspartate aminotransferase, cytoplasmic: GOT1; aspartate aminotransferase, mitochondrial: GOT2.
* L-Tyrosine <=> Tyramine. L-Tyrosine <=> Tyramine + CO2 (R00736, EC 4.1.1.28). Catalysed by aromatic-L-amino-acid/L-tryptophan decarboxylase: DDC.
* Tyramine <=> Dopamine. Tyramine + Oxygen + NADH + H+ <=> Dopamine + NAD+ + H2O (R02383, EC 1.14.18.1). Catalysed by tyrosinase: TYR.
* L-Tyrosine <=> 3,4-Dihydroxy-L-phenylalanine. L-Tyrosine + Tetrahydrobiopterin + Oxygen <=> 3,4-Dihydroxy-L-phenylalanine + 4a-Hydroxytetrahydrobiopterin (R07212, EC 1.14.16.2). Catalysed by tyrosine 3-monooxygenase: 102049050, TH (102055136).
* Coniferyl alcohol <=> Guaiacyl lignin (R02596, EC 1.11.1.7). Catalysed by peroxiredoxin 6: PRDX6.
* 4-Coumaryl alcohol <=> p-Hydroxyphenyl lignin (R04007, EC 1.11.1.7). Catalysed by peroxiredoxin 6: PRDX6.
* Dimethylallyl diphosphate <=> tRNA containing 6-isopentenyladenosine. Dimethylallyl diphosphate + tRNA adenine <=> Diphosphate + tRNA containing 6-isopentenyladenosine (R01122, EC 2.5.1.75). Catalysed by tRNA dimethylallyltransferase: TRIT1 (102053445).
* L-Histidine <=> Histamine. L-Histidine <=> Histamine + CO2 (R01167, EC 4.1.1.22). Catalysed by histidine decarboxylase: HDC (102051866).
* 2-Oxoglutarate <=> Succinyl-CoA. 2-Oxoglutarate + CoA + NAD+ <=> Succinyl-CoA + CO2 + NADH + H+ (R08549, EC 1.2.1.105). Catalysed by 2-oxoglutarate dehydrogenase E1 component: OGDHL (102047443), OGDH (102050142); dihydrolipoyl dehydrogenase: DLD; 2-oxoglutarate dehydrogenase E2 component (dihydrolipoamide succinyltransferase): DLST (102055957).
* L-Glutamate <=> L-Glutamyl 5-phosphate. ATP + L-Glutamate <=> ADP + L-Glutamyl 5-phosphate (R00239, EC 2.7.2.11). Catalysed by delta-1-pyrroline-5-carboxylate synthetase: ALDH18A1 (102053636).
* Uroporphyrinogen I <=> Coproporphyrinogen I. Uroporphyrinogen I <=> Coproporphyrinogen I + 4 CO2 (R04972, EC 4.1.1.37). Catalysed by uroporphyrinogen decarboxylase: UROD.
* Coproporphyrinogen III <=> Coproporphyrin III. Coproporphyrinogen III + 3 Oxygen <=> Coproporphyrin III + 3 Hydrogen peroxide (R04178, EC 1.3.3.15). Catalysed by protoporphyrinogen/coproporphyrinogen III oxidase: PPOX.
* Heme <=> Biliverdin. Heme + 3 [Reduced NADPH---hemoprotein reductase] + 3 Oxygen <=> Biliverdin + CO + Fe2+ + 3 [Oxidized NADPH---hemoprotein reductase] + 3 H2O (R00311, EC 1.14.14.18). Catalysed by heme oxygenase 1: HMOX1 (102055466); heme oxygenase 2: HMOX2 (102047339).
* Heme <=> Heme O. Heme + H2O + trans,trans-Farnesyl diphosphate <=> Heme O + Diphosphate (R07411, EC 2.5.1.141). Catalysed by heme o synthase: 102050069.
* Heme O <=> Heme A. Heme O + H2O + 2 Acceptor <=> Heme A + 2 Reduced acceptor (R07412, EC 1.17.99.9). Catalysed by heme a synthase: COX15 (102053156).
* 3-Phospho-D-glycerate <=> 3-Phospho-D-glyceroyl phosphate. ATP + 3-Phospho-D-glycerate <=> ADP + 3-Phospho-D-glyceroyl phosphate (R01512, EC 2.7.2.3). Catalysed by phosphoglycerate kinase: PGK1 (102057279).
* 3-Phospho-D-glycerate <=> 3-Phosphonooxypyruvate. 3-Phospho-D-glycerate + NAD+ <=> 3-Phosphonooxypyruvate + NADH + H+ (R01513, EC 1.1.1.95). Catalysed by D-3-phosphoglycerate dehydrogenase / 2-oxoglutarate reductase: PHGDH (102046465).
* L-Serine <=> Pyruvate. L-Serine <=> Pyruvate + Ammonia (R00220, EC 4.3.1.17, 4.3.1.19). Catalysed by threonine dehydratase: 102048466; L-serine/L-threonine ammonia-lyase: SDSL (102058625).
* L-Serine <=> O-Phospho-L-serine. O-Phospho-L-serine + H2O <=> L-Serine + Orthophosphate (R00582, EC 3.1.3.3). Catalysed by phosphoserine phosphatase: PSPH (102055317).
* O-Phospho-L-serine <=> 3-Phosphonooxypyruvate. O-Phospho-L-serine + 2-Oxoglutarate <=> 3-Phosphonooxypyruvate + L-Glutamate (R04173, EC 2.6.1.52). Catalysed by phosphoserine aminotransferase: PSAT1 (102049170).
* L-Serine <=> L-Cysteine. L-Serine + Hydrogen sulfide <=> L-Cysteine + H2O (R00891, EC 4.2.1.22). Catalysed by cystathionine beta-synthase: 102048888, 102052943.
* L-Serine <=> L-Cystathionine. L-Serine + L-Homocysteine <=> L-Cystathionine + H2O (R01290, EC 4.2.1.22). Catalysed by cystathionine beta-synthase: 102048888, 102052943.
* L-Cystathionine <=> L-Cysteine. L-Cystathionine + H2O <=> L-Cysteine + Ammonia + 2-Oxobutanoate (R01001, EC 4.4.1.1). Catalysed by cystathionine gamma-lyase: CTH (102054097).
* L-Cystathionine <=> L-Homocysteine. L-Cystathionine + H2O <=> L-Homocysteine + Ammonia + Pyruvate (R01286, EC 4.4.1.13). Catalysed by kynurenine---oxoglutarate transaminase / cysteine-S-conjugate beta-lyase / glutamine---phenylpyruvate transaminase: KYAT1 (102052592), KYAT3 (102055107).
* L-Homocysteine <=> L-Methionine. 5-Methyltetrahydrofolate + L-Homocysteine <=> Tetrahydrofolate + L-Methionine (R00946, EC 2.1.1.13). Catalysed by 5-methyltetrahydrofolate--homocysteine methyltransferase: MTR (102053804).
* 2-Oxo-5-methylthiopentanoic acid <=> Homomethionine. 2-Oxo-5-methylthiopentanoic acid + L-Amino acid <=> Homomethionine + 2-Oxo acid (R08622, EC 2.6.1.-). Catalysed by branched-chain amino acid aminotransferase: BCAT1.
* L-Homocysteine <=> L-Methionine. Betaine + L-Homocysteine <=> N,N-Dimethylglycine + L-Methionine (R02821, EC 2.1.1.5). Catalysed by betaine-homocysteine S-methyltransferase: 102048321.
* D-Glycerate <=> 2-Phospho-D-glycerate. D-Glycerate + ATP <=> 2-Phospho-D-glycerate + ADP (R08572, EC 2.7.1.165). Catalysed by glycerate 2-kinase: GLYCTK (102057223).
* 2-Phospho-D-glycerate <=> Phosphoenolpyruvate. 2-Phospho-D-glycerate <=> Phosphoenolpyruvate + H2O (R00658, EC 4.2.1.11). Catalysed by enolase 1/2/3: ENO1 (102049056), ENO2 (102049513), 102053975; enolase 4: ENO4 (102051209).
* 2-Phospho-D-glycerate <=> 3-Phospho-D-glycerate (R01518, EC 5.4.2.11). Catalysed by 2,3-bisphosphoglycerate-dependent phosphoglycerate mutase: PGAM1 (102056760); bisphosphoglycerate/phosphoglycerate mutase: BPGM (102046661).
* Ammonia <=> L-Glutamine. L-Glutamine + H2O <=> L-Glutamate + Ammonia (R00256, EC 3.5.1.2, 6.3.5.5). Catalysed by glutaminase: GLS (102054513); carbamoyl-phosphate synthase / aspartate carbamoyltransferase / dihydroorotase: CAD.
* L-Proline <=> (S)-1-Pyrroline-5-carboxylate. L-Proline + NAD+ <=> (S)-1-Pyrroline-5-carboxylate + NADH + H+ (R01248, EC 1.5.1.2). Catalysed by pyrroline-5-carboxylate reductase: PYCR3 (102046617), PYCR1 (102060067).
* L-Proline <=> (S)-1-Pyrroline-5-carboxylate. L-Proline + NADP+ <=> (S)-1-Pyrroline-5-carboxylate + NADPH + H+ (R01251, EC 1.5.1.2). Catalysed by pyrroline-5-carboxylate reductase: PYCR3, PYCR1.
* L-Proline <=> (S)-1-Pyrroline-5-carboxylate. L-Proline + Quinone <=> (S)-1-Pyrroline-5-carboxylate + Hydroquinone (R01253, EC 1.5.5.2). Catalysed by proline dehydrogenase: PRODH (102056173).
* ATP + Glycerol <=> ADP + sn-Glycerol 3-phosphate (R00847, EC 2.7.1.30). Catalysed by glycerol kinase: GK (102051459).
* ATP + Glycerone <=> ADP + Glycerone phosphate (R01011, EC 2.7.1.29). Catalysed by triose/dihydroxyacetone kinase / FAD-AMP lyase (cyclizing): TKFC (102056266).
* ADP <=> ATP. ATP + H2O <=> ADP + Orthophosphate (R00086, EC 3.6.1.15, 3.6.1.5, 3.6.1.-). Catalysed by adenosinetriphosphatase: ENTPD2 (102059413); apyrase: 102048208, ENTPD8 (102048554), ENTPD3 (102054936), ENTPD1 (106630880), 114016622; nucleoside-triphosphatase: NTPCR (102052088).
* ATP + 1-Acylglycerol <=> ADP + 1-Acyl-sn-glycerol 3-phosphate (R02757, EC 2.7.1.94). Catalysed by acylglycerol kinase: AGK (102054219).
* Links 1-Acylglycerol and Glycerol. 1-Acylglycerol + H2O <=> Glycerol + Fatty acid (R01351, EC 3.1.1.23). Catalysed by acylglycerol lipase: MGLL (102057776).
* Links Glycerol and D-Glyceraldehyde. Glycerol + NAD+ <=> D-Glyceraldehyde + NADH + H+ (R01036, EC 1.1.1.21). Catalysed by aldehyde reductase: 102053179.
* Links D-Glyceraldehyde and D-Glycerate. D-Glyceraldehyde + NAD+ + H2O <=> D-Glycerate + NADH + H+ (R01752, EC 1.2.1.3). Catalysed by aldehyde dehydrogenase (NAD+): ALDH2, 102054398; aldehyde dehydrogenase family 9 member A1: ALDH9A1; aldehyde dehydrogenase family 7 member A1: ALDH7A1.
* Links Glycerol and Triacylglycerol. Glycerol + Fatty acid <=> Triacylglycerol (R01350, EC 3.1.1.34). Catalysed by lipoprotein lipase: LPL (102046454).
* Links Triacylglycerol and 1,2-Diacyl-sn-glycerol. Triacylglycerol + H2O <=> 1,2-Diacyl-sn-glycerol + Fatty acid (R02250, EC 3.1.1.3). Catalysed by bile salt-stimulated lipase: CEL (102056966); pancreatic triacylglycerol lipase: 102060268; pancreatic lipase-related protein 3: 102051552, 102051721; patatin-like phospholipase domain-containing protein 2: 102055351, PNPLA2 (102059870); hepatic triacylglycerol lipase: LIPC (102054838); endothelial lipase: LIPG (102048826).
* 1,2-Diacyl-sn-glycerol <=> Phosphatidate. Phosphatidate + H2O <=> 1,2-Diacyl-sn-glycerol + Orthophosphate (R02239, EC 3.1.3.4). Catalysed by phospholipid phosphatase: PLPP3 (102049189), PLPP2 (102049436), PLPP1 (102053348); phosphatidate phosphatase LPIN: LPIN2 (102050570), LPIN1 (102054603), LPIN3 (102056955); diacylglycerol diphosphate phosphatase / phosphatidate phosphatase: PLPP5 (102055711), PLPP4 (102059525).
* Phosphatidylserine <=> Phosphatidylethanolamine. Phosphatidylserine <=> Phosphatidylethanolamine + CO2 (R02055, EC 4.1.1.65). Catalysed by phosphatidylserine decarboxylase: PISD (102054528).
* Phosphatidylethanolamine <=> Phosphatidate. Phosphatidylethanolamine + H2O <=> Ethanolamine + Phosphatidate (R02051, EC 3.1.4.4). Catalysed by phospholipase D1/2: PLD1 (102052716); phospholipase D3/4: PLD3 (102046023), PLD4 (102057749).
* Phosphatidate <=> CDP-diacylglycerol. CTP + Phosphatidate <=> Diphosphate + CDP-diacylglycerol (R01799, EC 2.7.7.41). Catalysed by phosphatidate cytidylyltransferase: CDS1 (102046037), CDS2 (102047403).
